Phosphatidylcholine Biosynthesis PC(18:1(9Z)/16:0) (SMP0014422, PW015293)

Organism: Homo sapiens
Category: Metabolite Pathway / Metabolic

Summary
Phosphatidylcholines (PC) are a class of phospholipids that incorporate a phosphocholine headgroup into a diacylglycerol backbone. They are the most abundant phospholipid in eukaryotic cell membranes and has both structural and signalling roles. In eukaryotes, there exist two phosphatidylcholine biosynthesis pathways: the Kennedy pathway and the methylation pathway. The Kennedy pathway begins with the direct phosphorylation of free choline into phosphocholine followed by conversion into CDP-choline and subsequently phosphatidylcholine. It is the major synthesis route in animals. The methylation pathway involves the 3 successive methylations of phosphatidylethanolamine to form phosphatidylcholine. The first reaction of the Kennedy pathway involves the cytosol-localized enzyme choline/ethanolamine kinase catalyzing the conversion of choline into phosphocholine. Second, choline-phosphate cytidylyltransferase, localized to the endoplasmic reticulum membrane, catalyzes the conversion of phosphocholine to CDP-choline. Last, choline/ethanolaminephosphotransferase catalyzes phosphatidylcholine biosynthesis from CDP-choline. It requires either magnesium or manganese ions as cofactors. A parallel Kennedy pathway forms phosphatidylethanolamine from ethanolamine - the only difference being a different enzyme, ethanolamine-phosphate cytidylyltransferase, catalyzing the second step. Phosphatidylethanolamine is also synthesized from phosphatidylserine in the mitochondrial membrane by phosphatidylserine decarboxylase. Phosphatidylethanolamine funnels into the methylation pathway in which phosphatidylethanolamine N-methyltransferase (PEMT) then catalyzes three sequential N-methylation steps to convert phosphatidylethanolamine to phosphatidylcholine. PEMT uses S-adenosyl-L-methionine as a methyl donor.

Proteins
Phosphatidylethanolamine N-methyltransferase (PEMT, Q9UBM1); Phosphatidylserine decarboxylase proenzyme (PISD, Q9UG56); Ethanolamine-phosphate cytidylyltransferase (PCYT2, Q99447); Choline/ethanolaminephosphotransferase 1 (CEPT1, Q9Y6K0); Choline kinase alpha (CHKA, P35790); Choline-phosphate cytidylyltransferase A (PCYT1A, P49585)

Metabolites
Adenosine diphosphate; Adenosine triphosphate; CDP-Choline; CDP-Ethanolamine; Carbon dioxide; Choline; Cytidine monophosphate; Cytidine triphosphate; DG(18:1(9Z)/16:0/0:0); Ethanolamine; Hydrogen Ion; O-Phosphoethanolamine; PC(18:1(9Z)/16:0); PE(18:1(9Z)/16:0); PE-NMe(18:1(9Z)/16:0); PE-NMe2(18:1(9Z)/16:0); PS(18:1(9Z)/16:0); Phosphorylcholine; Pyrophosphate; S-Adenosylhomocysteine; S-Adenosylmethionine

Reactions
1. Ethanolamine + Adenosine triphosphate => Adenosine diphosphate + Hydrogen Ion + O-Phosphoethanolamine; catalysed by Choline kinase alpha (CHKA); EC 2.7.1.82
2. Cytidine triphosphate + O-Phosphoethanolamine => CDP-Ethanolamine + Pyrophosphate; catalysed by Ethanolamine-phosphate cytidylyltransferase (PCYT2); EC 2.7.7.14
3. CDP-Ethanolamine + DG(18:1(9Z)/16:0/0:0) => Cytidine monophosphate + PE(18:1(9Z)/16:0); catalysed by Choline/ethanolaminephosphotransferase 1 (CEPT1)
4. PE(18:1(9Z)/16:0) + S-Adenosylmethionine => S-Adenosylhomocysteine + PE-NMe(18:1(9Z)/16:0); catalysed by Phosphatidylethanolamine N-methyltransferase (PEMT)
5. PE-NMe(18:1(9Z)/16:0) + S-Adenosylmethionine => S-Adenosylhomocysteine + PE-NMe2(18:1(9Z)/16:0); catalysed by Phosphatidylethanolamine N-methyltransferase (PEMT); EC 2.1.1.71
6. PE-NMe2(18:1(9Z)/16:0) + S-Adenosylmethionine => S-Adenosylhomocysteine + PC(18:1(9Z)/16:0); catalysed by Phosphatidylethanolamine N-methyltransferase (PEMT); EC 2.1.1.71
7. Choline + Adenosine triphosphate => Adenosine diphosphate + Phosphorylcholine; catalysed by Choline kinase alpha (CHKA)
8. Cytidine triphosphate + Phosphorylcholine => CDP-Choline + Pyrophosphate; catalysed by Choline-phosphate cytidylyltransferase A (PCYT1A); EC 2.7.7.15
9. DG(18:1(9Z)/16:0/0:0) + CDP-Choline => Cytidine monophosphate + PC(18:1(9Z)/16:0) + Hydrogen Ion; catalysed by Choline/ethanolaminephosphotransferase 1 (CEPT1)
10. PS(18:1(9Z)/16:0) => PE(18:1(9Z)/16:0) + Carbon dioxide; catalysed by Phosphatidylserine decarboxylase proenzyme (PISD)

References
PMID 19915674, PMID 22791820, PMID 10893425, PMID 24387990, PMID 24387991, PMID 7918629, PMID 9083101, PMID 14702039